Metabolic pathways - Methanobrevibacter olleyae (part 1 of 4)
KEGG pathway mol01100
Organism: Methanobrevibacter olleyae (Prokaryotes > Archaea > Methanobacteriota > Methanobrevibacter)
The steps and any description are KEGG's general ones. This genome's genes are matched to them by orthology.
Class: Pathway map

[2-Oxocarboxylic acid chain extension, 2-oxoglutarate => 2-oxoadipate => 2-oxopimelate => 2-oxosuberate (module M00608, complete in this genome)]
Step 1: 2-Oxoglutarate + Acetyl-CoA <=> (R)-2-Hydroxybutane-1,2,4-tricarboxylate. Acetyl-CoA + H2O + 2-Oxoglutarate <=> (R)-2-Hydroxybutane-1,2,4-tricarboxylate + CoA (R00271, EC 2.3.3.14). Catalysed by methanogen homocitrate synthase: YLM1_0056.
Step 2: (R)-2-Hydroxybutane-1,2,4-tricarboxylate <=> (Z)-But-1-ene-1,2,4-tricarboxylate. (R)-2-Hydroxybutane-1,2,4-tricarboxylate <=> (Z)-But-1-ene-1,2,4-tricarboxylate + H2O (R03444, EC 4.2.1.114). Catalysed by methanogen homoaconitase large subunit: YLM1_0055; methanogen homoaconitase small subunit: YLM1_1157.
Step 3: (Z)-But-1-ene-1,2,4-tricarboxylate <=> Homoisocitrate. Homoisocitrate <=> (Z)-But-1-ene-1,2,4-tricarboxylate + H2O (R04371, EC 4.2.1.114). Catalysed by methanogen homoaconitase large subunit: YLM1_0055; methanogen homoaconitase small subunit: YLM1_1157.
  Alternative to steps 2-3: (R)-2-Hydroxybutane-1,2,4-tricarboxylate <=> Homoisocitrate (R09720, EC 4.2.1.114). Catalysed by methanogen homoaconitase large subunit: YLM1_0055; methanogen homoaconitase small subunit: YLM1_1157.
Step 4: Homoisocitrate <=> 2-Oxoadipate. Homoisocitrate + NAD+ <=> 2-Oxoadipate + CO2 + NADH + H+ (R01934, EC 1.1.1.87). Catalysed by methanogen homoisocitrate dehydrogenase: YLM1_0578.
Step 5: 2-Oxoadipate + Acetyl-CoA <=> (R)-(Homo)2-citrate. 2-Oxoadipate + Acetyl-CoA + H2O <=> (R)-(Homo)2-citrate + CoA (R08331, EC 2.3.3.-). Catalysed by methanogen homocitrate synthase: YLM1_0056.
Step 6: (R)-(Homo)2-citrate <=> cis-(Homo)2-aconitate. (R)-(Homo)2-citrate <=> cis-(Homo)2-aconitate + H2O (R10392, EC 4.2.1.114). Catalysed by methanogen homoaconitase large subunit: YLM1_0055; methanogen homoaconitase small subunit: YLM1_1157.
Step 7: cis-(Homo)2-aconitate <=> (-)-threo-Iso(homo)2-citrate. cis-(Homo)2-aconitate + H2O <=> (-)-threo-Iso(homo)2-citrate (R10393, EC 4.2.1.114). Catalysed by methanogen homoaconitase large subunit: YLM1_0055; methanogen homoaconitase small subunit: YLM1_1157.
  Alternative to steps 6-7: (R)-(Homo)2-citrate <=> (-)-threo-Iso(homo)2-citrate (R10391, EC 4.2.1.114). Catalysed by methanogen homoaconitase large subunit: YLM1_0055; methanogen homoaconitase small subunit: YLM1_1157.
Step 8: (-)-threo-Iso(homo)2-citrate <=> 2-Oxopimelate. (-)-threo-Iso(homo)2-citrate + NAD+ <=> 2-Oxopimelate + CO2 + NADH + H+ (R08214, EC 1.1.1.-). Catalysed by methanogen homoisocitrate dehydrogenase: YLM1_0578.
Step 9: 2-Oxopimelate + Acetyl-CoA <=> (R)-(Homo)3-citrate. 2-Oxopimelate + Acetyl-CoA + H2O <=> (R)-(Homo)3-citrate + CoA (R08332, EC 2.3.3.-). Catalysed by methanogen homocitrate synthase: YLM1_0056.
Step 10: (R)-(Homo)3-citrate <=> cis-(Homo)3-aconitate. (R)-(Homo)3-citrate <=> cis-(Homo)3-aconitate + H2O (R10395, EC 4.2.1.114). Catalysed by methanogen homoaconitase large subunit: YLM1_0055; methanogen homoaconitase small subunit: YLM1_1157.
Step 11: cis-(Homo)3-aconitate <=> (-)-threo-Iso(homo)3-citrate. cis-(Homo)3-aconitate + H2O <=> (-)-threo-Iso(homo)3-citrate (R10396, EC 4.2.1.114). Catalysed by methanogen homoaconitase large subunit: YLM1_0055; methanogen homoaconitase small subunit: YLM1_1157.
  Alternative to steps 10-11: (R)-(Homo)3-citrate <=> (-)-threo-Iso(homo)3-citrate (R10394, EC 4.2.1.114). Catalysed by methanogen homoaconitase large subunit: YLM1_0055; methanogen homoaconitase small subunit: YLM1_1157.
Step 12: (-)-threo-Iso(homo)3-citrate <=> 2-Oxosuberate. (-)-threo-Iso(homo)3-citrate + NAD+ <=> 2-Oxosuberate + CO2 + NADH + H+ (R08215, EC 1.1.1.-). Catalysed by methanogen homoisocitrate dehydrogenase: YLM1_0578.

[Methanogenesis, CO2 => methane (module M00567, complete in this genome)]
Step 1: CO2 <=> Formylmethanofuran. Formylmethanofuran + 2 Oxidized ferredoxin + H2O <=> Methanofuran + 2 Reduced ferredoxin + CO2 + 2 H+ (R03015, EC 1.2.7.12). Catalysed by formylmethanofuran dehydrogenase subunit A: YLM1_0040; formylmethanofuran dehydrogenase subunit B: YLM1_0039; formylmethanofuran dehydrogenase subunit C: YLM1_0041; formylmethanofuran dehydrogenase subunit D: YLM1_0038; 4Fe-4S ferredoxin: YLM1_0035; 4Fe-4S ferredoxin: YLM1_0036, YLM1_0421; 4Fe-4S ferredoxin: YLM1_0037.
Step 2: Formylmethanofuran <=> 5-Formyl-5,6,7,8-tetrahydromethanopterin. Formylmethanofuran + 5,6,7,8-Tetrahydromethanopterin <=> Methanofuran + 5-Formyl-5,6,7,8-tetrahydromethanopterin (R03390, EC 2.3.1.101). Catalysed by formylmethanofuran--tetrahydromethanopterin N-formyltransferase: YLM1_0892, YLM1_1463.
Step 3: 5-Formyl-5,6,7,8-tetrahydromethanopterin <=> 5,10-Methenyltetrahydromethanopterin. 5,10-Methenyltetrahydromethanopterin + H2O <=> 5-Formyl-5,6,7,8-tetrahydromethanopterin + H+ (R03464, EC 3.5.4.27). Catalysed by methenyltetrahydromethanopterin cyclohydrolase: YLM1_1103.
Step 4: 5,10-Methenyltetrahydromethanopterin <=> 5,10-Methylenetetrahydromethanopterin. 5,10-Methylenetetrahydromethanopterin + Coenzyme F420 + H+ <=> 5,10-Methenyltetrahydromethanopterin + Reduced coenzyme F420 (R04456, EC 1.5.98.1). Catalysed by methylenetetrahydromethanopterin dehydrogenase: YLM1_1676. Alternatively: 5,10-Methenyltetrahydromethanopterin + Hydrogen <=> 5,10-Methylenetetrahydromethanopterin + H+ (R04455, EC 1.12.98.2). Catalysed by 5,10-methenyltetrahydromethanopterin hydrogenase: YLM1_0193.
Step 5: 5,10-Methylenetetrahydromethanopterin <=> 5-Methyl-5,6,7,8-tetrahydromethanopterin. 5,10-Methylenetetrahydromethanopterin + Reduced coenzyme F420 <=> 5-Methyl-5,6,7,8-tetrahydromethanopterin + Coenzyme F420 (R04464, EC 1.5.98.2). Catalysed by 5,10-methylenetetrahydromethanopterin reductase: YLM1_0233.
Step 6: 5-Methyl-5,6,7,8-tetrahydromethanopterin + Coenzyme M => 2-(Methylthio)ethanesulfonate. 5-Methyl-5,6,7,8-tetrahydromethanopterin + Coenzyme M + 2 Sodium cation(side 1) <=> 5,6,7,8-Tetrahydromethanopterin + 2-(Methylthio)ethanesulfonate + 2 Sodium cation(side 2) (R04347, EC 7.2.1.4). Catalysed by tetrahydromethanopterin S-methyltransferase subunit A: YLM1_0116, YLM1_0712, YLM1_1374; tetrahydromethanopterin S-methyltransferase subunit B: YLM1_1375; tetrahydromethanopterin S-methyltransferase subunit C: YLM1_1376; tetrahydromethanopterin S-methyltransferase subunit D: YLM1_1377; tetrahydromethanopterin S-methyltransferase subunit E: YLM1_1378; tetrahydromethanopterin S-methyltransferase subunit F: YLM1_1373; tetrahydromethanopterin S-methyltransferase subunit G: YLM1_1372; tetrahydromethanopterin S-methyltransferase subunit H: YLM1_1370, YLM1_1371.
Step 7: 2-(Methylthio)ethanesulfonate + Coenzyme B <=> Methane + Coenzyme M 7-mercaptoheptanoylthreonine-phosphate heterodisulfide. Coenzyme B + 2-(Methylthio)ethanesulfonate <=> Coenzyme M 7-mercaptoheptanoylthreonine-phosphate heterodisulfide + Methane (R04541, EC 2.8.4.1). Catalysed by methyl-coenzyme M reductase alpha subunit: YLM1_1111, YLM1_1379; methyl-coenzyme M reductase beta subunit: YLM1_1108, YLM1_1383; methyl-coenzyme M reductase gamma subunit: YLM1_1110, YLM1_1380.
Step 8: Coenzyme M 7-mercaptoheptanoylthreonine-phosphate heterodisulfide <=> Coenzyme B + Coenzyme M. Coenzyme B + Coenzyme M + 2 Oxidized ferredoxin <=> Coenzyme M 7-mercaptoheptanoylthreonine-phosphate heterodisulfide + 2 Reduced ferredoxin + 2 H+ (R11931, EC 1.8.7.3). Catalysed by heterodisulfide reductase subunit A2: YLM1_1554; heterodisulfide reductase subunit B2: YLM1_0405; heterodisulfide reductase subunit C2: YLM1_0404; heterodisulfide reductase subunit A1: YLM1_0874; heterodisulfide reductase subunit B1: YLM1_0875; heterodisulfide reductase subunit C1: YLM1_0876. Alternatively: Coenzyme M 7-mercaptoheptanoylthreonine-phosphate heterodisulfide + Dihydromethanophenazine <=> Coenzyme B + Coenzyme M + Methanophenazine (R04540, EC 1.8.98.1). Catalysed by heterodisulfide reductase subunit D: YLM1_0621. Alternatively: Coenzyme B + Coenzyme M + 2 Coenzyme F420 + 2 Reduced ferredoxin + 2 H+ <=> Coenzyme M 7-mercaptoheptanoylthreonine-phosphate heterodisulfide + 2 Reduced coenzyme F420 + 2 Oxidized ferredoxin (R11928, EC 1.8.98.4). Catalysed by heterodisulfide reductase subunit A2: YLM1_1554; heterodisulfide reductase subunit B2: YLM1_0405; heterodisulfide reductase subunit C2: YLM1_0404. Alternatively: Coenzyme B + Coenzyme M + 2 Reduced ferredoxin + 2 H+ <=> Coenzyme M 7-mercaptoheptanoylthreonine-phosphate heterodisulfide + 2 Oxidized ferredoxin + 2 Hydrogen (R11943, EC 1.8.98.5). Catalysed by heterodisulfide reductase subunit A2: YLM1_1554; heterodisulfide reductase subunit B2: YLM1_0405; heterodisulfide reductase subunit C2: YLM1_0404; F420-non-reducing hydrogenase large subunit: YLM1_1362; F420-non-reducing hydrogenase iron-sulfur subunit: YLM1_1104, YLM1_1364, YLM1_1538; F420-non-reducing hydrogenase small subunit: YLM1_1363. Alternatively: Coenzyme B + Coenzyme M + 2 Reduced ferredoxin + 2 CO2 + 2 H+ <=> Coenzyme M 7-mercaptoheptanoylthreonine-phosphate heterodisulfide + 2 Oxidized ferredoxin + 2 Formate (R11944, EC 1.8.98.6). Catalysed by formate dehydrogenase (coenzyme F420) beta subunit: YLM1_0031, YLM1_1105, YLM1_1539; heterodisulfide reductase subunit A2: YLM1_1554; heterodisulfide reductase subunit B2: YLM1_0405; heterodisulfide reductase subunit C2: YLM1_0404; F420-non-reducing hydrogenase iron-sulfur subunit: YLM1_1104, YLM1_1364, YLM1_1538; formate dehydrogenase (coenzyme F420) alpha subunit: YLM1_0030, YLM1_1106, YLM1_1540.

[Valine/isoleucine biosynthesis, pyruvate => valine / 2-oxobutanoate => isoleucine (module M00019, complete in this genome)]
Step 1: Pyruvate <=> (S)-2-Acetolactate. (S)-2-Acetolactate + CO2 <=> 2 Pyruvate (R00226, EC 2.2.1.6). Catalysed by acetolactate synthase I/II/III large subunit: YLM1_0081, YLM1_1703; acetolactate synthase I/III small subunit: YLM1_1704.
Step 2: (S)-2-Acetolactate <=> 3-Hydroxy-3-methyl-2-oxobutanoic acid (R05071, EC 1.1.1.86). Catalysed by ketol-acid reductoisomerase: YLM1_1709.
Step 3: 3-Hydroxy-3-methyl-2-oxobutanoic acid => (R)-2,3-Dihydroxy-3-methylbutanoate. (R)-2,3-Dihydroxy-3-methylbutanoate + NADP+ <=> 3-Hydroxy-3-methyl-2-oxobutanoic acid + NADPH + H+ (R04440, EC 1.1.1.86). Catalysed by ketol-acid reductoisomerase: YLM1_1709.
  Alternative to steps 2-3: (S)-2-Acetolactate => (R)-2,3-Dihydroxy-3-methylbutanoate. (R)-2,3-Dihydroxy-3-methylbutanoate + NADP+ <=> (S)-2-Acetolactate + NADPH + H+ (R04439, EC 1.1.1.86). Catalysed by ketol-acid reductoisomerase: YLM1_1709.
Step 4: (R)-2,3-Dihydroxy-3-methylbutanoate <=> 3-Methyl-2-oxobutanoic acid. (R)-2,3-Dihydroxy-3-methylbutanoate <=> 3-Methyl-2-oxobutanoic acid + H2O (R04441, EC 4.2.1.9). Catalysed by dihydroxy-acid dehydratase: YLM1_1695.
Step 5: 3-Methyl-2-oxobutanoic acid <=> L-Valine. L-Valine + 2-Oxoglutarate <=> 3-Methyl-2-oxobutanoic acid + L-Glutamate (R01214, EC 2.6.1.42). Catalysed by branched-chain amino acid aminotransferase: YLM1_1712.
Step 6: New starting compound: 2-Oxobutanoate <=> (S)-2-Aceto-2-hydroxybutanoate. Pyruvate + 2-Oxobutanoate <=> (S)-2-Aceto-2-hydroxybutanoate + CO2 (R08648, EC 2.2.1.6). Catalysed by acetolactate synthase I/II/III large subunit: YLM1_0081, YLM1_1703; acetolactate synthase I/III small subunit: YLM1_1704.
Step 7: (S)-2-Aceto-2-hydroxybutanoate <=> (R)-3-Hydroxy-3-methyl-2-oxopentanoate (R05069, EC 1.1.1.86). Catalysed by ketol-acid reductoisomerase: YLM1_1709.
Step 8: (R)-3-Hydroxy-3-methyl-2-oxopentanoate => (R)-2,3-Dihydroxy-3-methylpentanoate. (R)-2,3-Dihydroxy-3-methylpentanoate + NADP+ <=> (R)-3-Hydroxy-3-methyl-2-oxopentanoate + NADPH + H+ (R05068, EC 1.1.1.86). Catalysed by ketol-acid reductoisomerase: YLM1_1709.
Step 9: (R)-2,3-Dihydroxy-3-methylpentanoate <=> (S)-3-Methyl-2-oxopentanoic acid. (R)-2,3-Dihydroxy-3-methylpentanoate <=> (S)-3-Methyl-2-oxopentanoic acid + H2O (R05070, EC 4.2.1.9). Catalysed by dihydroxy-acid dehydratase: YLM1_1695.
Step 10: (S)-3-Methyl-2-oxopentanoic acid <=> L-Isoleucine. L-Isoleucine + 2-Oxoglutarate <=> (S)-3-Methyl-2-oxopentanoic acid + L-Glutamate (R02199, EC 2.6.1.42). Catalysed by branched-chain amino acid aminotransferase: YLM1_1712.

[Lysine biosynthesis, DAP aminotransferase pathway, aspartate => lysine (module M00527, complete in this genome)]
Step 1: L-Aspartate <=> 4-Phospho-L-aspartate. ATP + L-Aspartate <=> ADP + 4-Phospho-L-aspartate (R00480, EC 2.7.2.4). Catalysed by aspartate kinase: YLM1_1140.
Step 2: 4-Phospho-L-aspartate <=> L-Aspartate 4-semialdehyde. L-Aspartate 4-semialdehyde + Orthophosphate + NADP+ <=> 4-Phospho-L-aspartate + NADPH + H+ (R02291, EC 1.2.1.11). Catalysed by aspartate-semialdehyde dehydrogenase: YLM1_1137.
Step 3: L-Aspartate 4-semialdehyde <=> (2S,4S)-4-Hydroxy-2,3,4,5-tetrahydrodipicolinate. L-Aspartate 4-semialdehyde + Pyruvate <=> (2S,4S)-4-Hydroxy-2,3,4,5-tetrahydrodipicolinate + H2O (R10147, EC 4.3.3.7). Catalysed by 4-hydroxy-tetrahydrodipicolinate synthase: YLM1_1139.
Step 4: (2S,4S)-4-Hydroxy-2,3,4,5-tetrahydrodipicolinate <=> 2,3,4,5-Tetrahydrodipicolinate. 2,3,4,5-Tetrahydrodipicolinate + NAD+ + H2O <=> (2S,4S)-4-Hydroxy-2,3,4,5-tetrahydrodipicolinate + NADH + H+ (R04198, EC 1.17.1.8). Catalysed by 4-hydroxy-tetrahydrodipicolinate reductase: YLM1_1138. Alternatively: 2,3,4,5-Tetrahydrodipicolinate + NADP+ + H2O <=> (2S,4S)-4-Hydroxy-2,3,4,5-tetrahydrodipicolinate + NADPH + H+ (R04199, EC 1.17.1.8). Catalysed by 4-hydroxy-tetrahydrodipicolinate reductase: YLM1_1138.
Step 5: 2,3,4,5-Tetrahydrodipicolinate <=> LL-2,6-Diaminoheptanedioate. LL-2,6-Diaminoheptanedioate + 2-Oxoglutarate <=> 2,3,4,5-Tetrahydrodipicolinate + L-Glutamate + H2O (R07613, EC 2.6.1.83). Catalysed by LL-diaminopimelate aminotransferase: YLM1_0501.
Step 6: LL-2,6-Diaminoheptanedioate <=> meso-2,6-Diaminoheptanedioate (R02735, EC 5.1.1.7). Catalysed by diaminopimelate epimerase: YLM1_1520.
Step 7: meso-2,6-Diaminoheptanedioate <=> L-Lysine. meso-2,6-Diaminoheptanedioate <=> L-Lysine + CO2 (R00451, EC 4.1.1.20). Catalysed by diaminopimelate decarboxylase: YLM1_1521.

[C5 isoprenoid biosynthesis, mevalonate pathway, archaea (module M00849, complete in this genome)]
Step 1: Acetyl-CoA <=> Acetoacetyl-CoA. 2 Acetyl-CoA <=> CoA + Acetoacetyl-CoA (R00238, EC 2.3.1.9). Catalysed by acetyl-CoA C-acetyltransferase: YLM1_1129.
Step 2: Acetoacetyl-CoA + Acetyl-CoA <=> (S)-3-Hydroxy-3-methylglutaryl-CoA. (S)-3-Hydroxy-3-methylglutaryl-CoA + CoA <=> Acetyl-CoA + H2O + Acetoacetyl-CoA (R01978, EC 2.3.3.10). Catalysed by hydroxymethylglutaryl-CoA synthase: YLM1_1130.
Step 3: (S)-3-Hydroxy-3-methylglutaryl-CoA <=> (R)-Mevalonate. (R)-Mevalonate + CoA + 2 NADP+ <=> (S)-3-Hydroxy-3-methylglutaryl-CoA + 2 NADPH + 2 H+ (R02082, EC 1.1.1.34). Catalysed by hydroxymethylglutaryl-CoA reductase (NADPH): YLM1_0775.
Step 4: (R)-Mevalonate <=> (R)-5-Phosphomevalonate. ATP + (R)-Mevalonate <=> ADP + (R)-5-Phosphomevalonate (R02245, EC 2.7.1.36). Catalysed by mevalonate kinase: YLM1_0485.
Step 5: (R)-5-Phosphomevalonate <=> trans-Anhydromevalonate 5-phosphate. (R)-5-Phosphomevalonate <=> trans-Anhydromevalonate 5-phosphate + H2O (R12894, EC 4.2.1.182). Catalysed by phosphomecalonate degydratase small subunit: YLM1_1820; phosphomecalonate degydratase large subunit: YLM1_1724.
Step 6: trans-Anhydromevalonate 5-phosphate <=> Isopentenyl phosphate. trans-Anhydromevalonate 5-phosphate <=> Isopentenyl phosphate + CO2 (R12895, EC 4.1.1.126). Catalysed by flavin prenyltransferase: YLM1_0631; anhydromevalonate phosphate decarboxylase: YLM1_1642.
Step 7: From the product of step 3: (R)-Mevalonate <=> (R)-Mevalonate 3-phosphate. Reaction R10779. No gene is listed for this step.
Step 8: (R)-Mevalonate 3-phosphate <=> (R)-Mevalonate 3,5-bisphosphate. Reaction R10780. No gene is listed for this step.
Step 9: (R)-Mevalonate 3,5-bisphosphate <=> Isopentenyl phosphate. Reaction R10781. No gene is listed for this step.
Step 10: Isopentenyl phosphate <=> Isopentenyl diphosphate. ATP + Isopentenyl phosphate <=> ADP + Isopentenyl diphosphate (R10093, EC 2.7.4.26). Catalysed by isopentenyl phosphate kinase: YLM1_0486.
Step 11: Isopentenyl diphosphate <=> Dimethylallyl diphosphate (R01123, EC 5.3.3.2). Catalysed by isopentenyl-diphosphate Delta-isomerase: YLM1_0487.

[Incomplete reductive citrate cycle, acetyl-CoA => oxoglutarate (module M00620, complete in this genome)]
Step 1: Acetyl-CoA <=> Pyruvate. 2 Reduced ferredoxin + Acetyl-CoA + CO2 + 2 H+ <=> 2 Oxidized ferredoxin + Pyruvate + CoA (R01196, EC 1.2.7.1, 1.2.7.11). Catalysed by pyruvate ferredoxin oxidoreductase alpha subunit: YLM1_0216; pyruvate ferredoxin oxidoreductase beta subunit: YLM1_0217; pyruvate ferredoxin oxidoreductase delta subunit: YLM1_0215; pyruvate ferredoxin oxidoreductase gamma subunit: YLM1_0214; 2-oxoglutarate/2-oxoacid ferredoxin oxidoreductase subunit alpha: YLM1_1287; 2-oxoglutarate/2-oxoacid ferredoxin oxidoreductase subunit beta: YLM1_1286.
Step 2: Pyruvate <=> Oxaloacetate. ATP + Pyruvate + HCO3- <=> ADP + Orthophosphate + Oxaloacetate (R00344, EC 6.4.1.1). Catalysed by pyruvate carboxylase subunit A: YLM1_0434; pyruvate carboxylase subunit B: YLM1_1339.
Step 3: Oxaloacetate <=> (S)-Malate. (S)-Malate + NAD+ <=> Oxaloacetate + NADH + H+ (R00342, EC 1.1.1.37). Catalysed by malate dehydrogenase: YLM1_0649.
Step 4: (S)-Malate <=> Fumarate. (S)-Malate <=> Fumarate + H2O (R01082, EC 4.2.1.2). Catalysed by fumarate hydratase subunit alpha: YLM1_0220, YLM1_0334; fumarate hydratase subunit beta: YLM1_0430, YLM1_1350.
Step 5: Fumarate <=> Succinate. Fumarate + Coenzyme M + Coenzyme B <=> Succinate + Coenzyme M 7-mercaptoheptanoylthreonine-phosphate heterodisulfide (R10660, EC 1.3.4.1). Catalysed by fumarate reductase (CoM/CoB) subunit A: YLM1_1577; fumarate reductase (CoM/CoB) subunit B: YLM1_0294.
Step 6: Succinate <=> Succinyl-CoA. ATP + Succinate + CoA <=> ADP + Orthophosphate + Succinyl-CoA (R00405, EC 6.2.1.5). Catalysed by succinyl-CoA synthetase alpha subunit: YLM1_0776; succinyl-CoA synthetase beta subunit: YLM1_1284.
Step 7: Succinyl-CoA <=> 2-Oxoglutarate. 2 Reduced ferredoxin + Succinyl-CoA + CO2 + 2 H+ <=> 2 Oxidized ferredoxin + 2-Oxoglutarate + CoA (R01197, EC 1.2.7.11, 1.2.7.3). Catalysed by 2-oxoglutarate/2-oxoacid ferredoxin oxidoreductase subunit alpha: YLM1_1287; 2-oxoglutarate/2-oxoacid ferredoxin oxidoreductase subunit beta: YLM1_1286; 2-oxoglutarate ferredoxin oxidoreductase subunit delta: YLM1_1288; 2-oxoglutarate ferredoxin oxidoreductase subunit gamma: YLM1_1285.

[Tryptophan biosynthesis, chorismate => tryptophan (module M00023, complete in this genome)]
Step 1: Chorismate <=> Anthranilate. Chorismate + Ammonia <=> Anthranilate + Pyruvate + H2O (R00985, EC 4.1.3.27). Catalysed by anthranilate synthase component I: YLM1_1826; anthranilate synthase component II: YLM1_1827. Alternatively: Chorismate + L-Glutamine <=> Anthranilate + Pyruvate + L-Glutamate (R00986, EC 4.1.3.27). Catalysed by anthranilate synthase component I: YLM1_1826; anthranilate synthase component II: YLM1_1827.
Step 2: Anthranilate <=> N-(5-Phospho-D-ribosyl)anthranilate. N-(5-Phospho-D-ribosyl)anthranilate + Diphosphate <=> Anthranilate + 5-Phospho-alpha-D-ribose 1-diphosphate (R01073, EC 2.4.2.18). Catalysed by anthranilate phosphoribosyltransferase: YLM1_1828.
Step 3: N-(5-Phospho-D-ribosyl)anthranilate <=> 1-(2-Carboxyphenylamino)-1-deoxy-D-ribulose 5-phosphate (R03509, EC 5.3.1.24). Catalysed by phosphoribosylanthranilate isomerase: YLM1_1830.
Step 4: 1-(2-Carboxyphenylamino)-1-deoxy-D-ribulose 5-phosphate <=> Indoleglycerol phosphate. 1-(2-Carboxyphenylamino)-1-deoxy-D-ribulose 5-phosphate <=> Indoleglycerol phosphate + CO2 + H2O (R03508, EC 4.1.1.48). Catalysed by indole-3-glycerol phosphate synthase: YLM1_1829.
Step 5: Indoleglycerol phosphate <=> L-Tryptophan. L-Serine + Indoleglycerol phosphate <=> L-Tryptophan + D-Glyceraldehyde 3-phosphate + H2O (R02722, EC 4.2.1.20). Catalysed by tryptophan synthase alpha chain: YLM1_1832; tryptophan synthase beta chain: YLM1_1831; tryptophan synthase beta chain: YLM1_1657.

[De novo pyrimidine biosynthesis, glutamine (+ PRPP) => UMP (module M00051, complete in this genome)]
Step 1: L-Glutamine <=> Carbamoyl phosphate. 2 ATP + L-Glutamine + HCO3- + H2O <=> 2 ADP + Orthophosphate + L-Glutamate + Carbamoyl phosphate (R00575, EC 6.3.5.5). Catalysed by carbamoyl-phosphate synthase large subunit: YLM1_1250; carbamoyl-phosphate synthase small subunit: YLM1_1251.
Step 2: Carbamoyl phosphate <=> N-Carbamoyl-L-aspartate. Carbamoyl phosphate + L-Aspartate <=> Orthophosphate + N-Carbamoyl-L-aspartate (R01397, EC 2.1.3.2). Catalysed by aspartate carbamoyltransferase catalytic subunit: YLM1_1609; aspartate carbamoyltransferase regulatory subunit: YLM1_1182.
Step 3: N-Carbamoyl-L-aspartate <=> (S)-Dihydroorotate. (S)-Dihydroorotate + H2O <=> N-Carbamoyl-L-aspartate (R01993, EC 3.5.2.3). Catalysed by dihydroorotase: YLM1_1360.
Step 4: (S)-Dihydroorotate <=> Orotate. (S)-Dihydroorotate + NAD+ <=> Orotate + H+ + NADH (R01869, EC 1.3.1.14). Catalysed by dihydroorotate dehydrogenase electron transfer subunit: YLM1_1424; dihydroorotate dehydrogenase (NAD+) catalytic subunit: YLM1_1425.
Step 5: Orotate + 5-Phospho-alpha-D-ribose 1-diphosphate <=> Orotidine 5'-phosphate. Orotidine 5'-phosphate + Diphosphate <=> Orotate + 5-Phospho-alpha-D-ribose 1-diphosphate (R01870, EC 2.4.2.10). Catalysed by orotate phosphoribosyltransferase: YLM1_1243.
Step 6: Orotidine 5'-phosphate <=> UMP. Orotidine 5'-phosphate <=> UMP + CO2 (R00965, EC 4.1.1.23). Catalysed by orotidine-5'-phosphate decarboxylase: YLM1_0598.

[F420 biosynthesis, archaea (module M00378, complete in this genome)]
Step 1: 5-Amino-6-(1-D-ribitylamino)uracil <=> 5-Amino-5-(4-hydroxybenzyl)-6-(D-ribitylimino)-5,6-dihydrouracil. 5-Amino-6-(1-D-ribitylamino)uracil + L-Tyrosine + S-Adenosyl-L-methionine <=> 5-Amino-5-(4-hydroxybenzyl)-6-(D-ribitylimino)-5,6-dihydrouracil + Iminoglycine + L-Methionine + 5'-Deoxyadenosine (R12161, EC 2.5.1.147). Catalysed by 5-amino-6-(D-ribitylamino)uracil---L-tyrosine 4-hydroxyphenyl transferase: YLM1_0639.
Step 2: 5-Amino-5-(4-hydroxybenzyl)-6-(D-ribitylimino)-5,6-dihydrouracil <=> 7,8-Didemethyl-8-hydroxy-5-deazariboflavin. 5-Amino-5-(4-hydroxybenzyl)-6-(D-ribitylimino)-5,6-dihydrouracil + S-Adenosyl-L-methionine <=> 7,8-Didemethyl-8-hydroxy-5-deazariboflavin + Ammonia + L-Methionine + 5'-Deoxyadenosine (R12162, EC 4.3.1.32). Catalysed by 7,8-didemethyl-8-hydroxy-5-deazariboflavin synthase: YLM1_1412.
Step 3: New starting compound: (2S)-2-Phospholactate <=> (2S)-Lactyl-2-diphospho-5'-guanosine. (2S)-2-Phospholactate + GTP <=> (2S)-Lactyl-2-diphospho-5'-guanosine + Diphosphate (R09397, EC 2.7.7.68). Catalysed by 2-phospho-L-lactate/phosphoenolpyruvate guanylyltransferase: YLM1_0512.
Step 4: (2S)-Lactyl-2-diphospho-5'-guanosine + 7,8-Didemethyl-8-hydroxy-5-deazariboflavin <=> Coenzyme F420-0. 7,8-Didemethyl-8-hydroxy-5-deazariboflavin + (2S)-Lactyl-2-diphospho-5'-guanosine <=> Coenzyme F420-0 + GMP (R09398, EC 2.7.8.28). Catalysed by LPPG:FO 2-phospho-L-lactate transferase: YLM1_1301.
Step 5: Coenzyme F420-0 <=> Coenzyme F420-1. Coenzyme F420-0 + GTP + L-Glutamate <=> Coenzyme F420-1 + GDP + Orthophosphate (R09399, EC 6.3.2.31). Catalysed by coenzyme F420-0:L-glutamate ligase / coenzyme F420-1:gamma-L-glutamate ligase: YLM1_1299.
Step 6: Coenzyme F420-1 <=> Coenzyme F420. Coenzyme F420-1 + GTP + L-Glutamate <=> Coenzyme F420 + GDP + Orthophosphate (R09400, EC 6.3.2.34). Catalysed by coenzyme F420-0:L-glutamate ligase / coenzyme F420-1:gamma-L-glutamate ligase: YLM1_1299.

[Coenzyme M biosynthesis (module M00358, complete in this genome)]
Step 1: Phosphoenolpyruvate <=> (2R)-O-Phospho-3-sulfolactate. (2R)-O-Phospho-3-sulfolactate <=> Sulfite + Phosphoenolpyruvate (R07476, EC 4.4.1.19). Catalysed by phosphosulfolactate synthase: YLM1_0878.
Step 2: (2R)-O-Phospho-3-sulfolactate <=> (2R)-3-Sulfolactate. (2R)-O-Phospho-3-sulfolactate + H2O <=> (2R)-3-Sulfolactate + Orthophosphate (R05789, EC 3.1.3.71). Catalysed by 2-phosphosulfolactate phosphatase: YLM1_1399.
Step 3: (2R)-3-Sulfolactate <=> 3-Sulfopyruvate. (2R)-3-Sulfolactate + NAD+ <=> 3-Sulfopyruvate + NADH + H+ (R07136, EC 1.1.1.337, 1.1.1.37). Catalysed by malate dehydrogenase: YLM1_0649; L-2-hydroxycarboxylate dehydrogenase (NAD+): YLM1_1417.
Step 4: 3-Sulfopyruvate <=> Sulfoacetaldehyde. 3-Sulfopyruvate <=> Sulfoacetaldehyde + CO2 (R05774, EC 4.1.1.79). Catalysed by sulfopyruvate decarboxylase subunit alpha: YLM1_0881; sulfopyruvate decarboxylase subunit beta: YLM1_0882.
Step 5: Sulfoacetaldehyde <=> Coenzyme M. [Protein]-S-sulfanyl-L-cysteine + Sulfoacetaldehyde + 4 Reduced ferredoxin + 4 H+ <=> [Protein]-L-cysteine + Coenzyme M + 4 Oxidized ferredoxin (R09153, EC 2.8.1.17). Catalysed by sulfoacetaldehyde sulfurtransferase: YLM1_0877.

[Ornithine biosynthesis, glutamate => ornithine (module M00028, complete in this genome)]
Step 1: L-Glutamate <=> N-Acetyl-L-glutamate. Acetyl-CoA + L-Glutamate <=> CoA + N-Acetyl-L-glutamate (R00259, EC 2.3.1.1). Catalysed by glutamate N-acetyltransferase / amino-acid N-acetyltransferase: YLM1_0566.
Step 2: N-Acetyl-L-glutamate <=> N-Acetyl-L-glutamate 5-phosphate. ATP + N-Acetyl-L-glutamate <=> ADP + N-Acetyl-L-glutamate 5-phosphate (R02649, EC 2.7.2.8). Catalysed by acetylglutamate kinase: YLM1_0575.
Step 3: N-Acetyl-L-glutamate 5-phosphate <=> N-Acetyl-L-glutamate 5-semialdehyde. N-Acetyl-L-glutamate 5-semialdehyde + Orthophosphate + NADP+ <=> N-Acetyl-L-glutamate 5-phosphate + NADPH + H+ (R03443, EC 1.2.1.38). Catalysed by N-acetyl-gamma-glutamyl-phosphate reductase: YLM1_1176.
Step 4: N-Acetyl-L-glutamate 5-semialdehyde <=> N-Acetylornithine. N-Acetylornithine + 2-Oxoglutarate <=> N-Acetyl-L-glutamate 5-semialdehyde + L-Glutamate (R02283, EC 2.6.1.11). Catalysed by acetylornithine/N-succinyldiaminopimelate aminotransferase: YLM1_1524.
Step 5: N-Acetylornithine <=> L-Ornithine. N-Acetylornithine + L-Glutamate <=> L-Ornithine + N-Acetyl-L-glutamate (R02282, EC 2.3.1.35). Catalysed by glutamate N-acetyltransferase / amino-acid N-acetyltransferase: YLM1_0566.

[Pyrimidine ribonucleotide biosynthesis, UMP => UDP/UTP,CDP/CTP (module M00052, complete in this genome)]
Step 1: UMP <=> UDP. ATP + UMP <=> ADP + UDP (R00158, EC 2.7.4.22). Catalysed by uridylate kinase: YLM1_0364.
Step 2: UDP <=> UTP. ATP + UDP <=> ADP + UTP (R00156, EC 2.7.4.6). Catalysed by nucleoside-diphosphate kinase: YLM1_0987.
Step 3: UTP <=> CTP. ATP + UTP + Ammonia <=> ADP + Orthophosphate + CTP (R00571, EC 6.3.4.2). Catalysed by CTP synthase: YLM1_0662. Alternatively: ATP + UTP + L-Glutamine + H2O <=> ADP + Orthophosphate + CTP + L-Glutamate (R00573, EC 6.3.4.2). Catalysed by CTP synthase: YLM1_0662.
Step 4: CTP <=> CDP. ATP + CDP <=> ADP + CTP (R00570, EC 2.7.4.6). Catalysed by nucleoside-diphosphate kinase: YLM1_0987.

[Biotin biosynthesis, pimeloyl-ACP/CoA => biotin (module M00123, complete in this genome)]
Step 1: Pimeloyl-[acyl-carrier protein] <=> 8-Amino-7-oxononanoate. Pimeloyl-[acyl-carrier protein] + L-Alanine <=> 8-Amino-7-oxononanoate + Acyl-carrier protein + CO2 (R10124, EC 2.3.1.47). Catalysed by 8-amino-7-oxononanoate synthase: YLM1_1482.
Step 2: New starting compound: Pimeloyl-CoA <=> 8-Amino-7-oxononanoate. Pimeloyl-CoA + L-Alanine <=> 8-Amino-7-oxononanoate + CoA + CO2 (R03210, EC 2.3.1.47). Catalysed by 8-amino-7-oxononanoate synthase: YLM1_1482.
Step 3: 8-Amino-7-oxononanoate <=> 7,8-Diaminononanoate. S-Adenosyl-L-methionine + 8-Amino-7-oxononanoate <=> S-Adenosyl-4-methylthio-2-oxobutanoate + 7,8-Diaminononanoate (R03231, EC 2.6.1.62). Catalysed by adenosylmethionine---8-amino-7-oxononanoate aminotransferase: YLM1_1796.
Step 4: 7,8-Diaminononanoate <=> Dethiobiotin. ATP + 7,8-Diaminononanoate + CO2 <=> ADP + Orthophosphate + Dethiobiotin (R03182, EC 6.3.3.3). Catalysed by dethiobiotin synthetase: YLM1_1789.
Step 5: Dethiobiotin <=> Biotin. Dethiobiotin + Sulfur donor + 2 S-Adenosyl-L-methionine + 2 e- + 2 H+ <=> Biotin + 2 L-Methionine + 2 5'-Deoxyadenosine (R01078, EC 2.8.1.6). Catalysed by biotin synthase: YLM1_1788.

[Molybdenum cofactor biosynthesis, GTP => molybdenum cofactor (module M00880, complete in this genome)]
Step 1: GTP <=> (8S)-3',8-Cyclo-7,8-dihydroguanosine 5'-triphosphate. GTP + S-Adenosyl-L-methionine + Reduced acceptor <=> (8S)-3',8-Cyclo-7,8-dihydroguanosine 5'-triphosphate + 5'-Deoxyadenosine + L-Methionine + Acceptor (R09394, EC 4.1.99.22). Catalysed by GTP 3',8-cyclase: YLM1_0034.
Step 2: (8S)-3',8-Cyclo-7,8-dihydroguanosine 5'-triphosphate <=> Precursor Z. (8S)-3',8-Cyclo-7,8-dihydroguanosine 5'-triphosphate + H2O <=> Precursor Z + Diphosphate (R11372, EC 4.6.1.17). Catalysed by cyclic pyranopterin monophosphate synthase: YLM1_1148.
Step 3: Precursor Z <=> Molybdopterin. Precursor Z + 2 Thiocarboxy-[sulfur-carrier protein] <=> Molybdopterin + 2 Sulfur-carrier protein (R09395, EC 2.8.1.12). Catalysed by molybdopterin synthase catalytic subunit: YLM1_0636.
Step 4: Molybdopterin <=> Adenylated molybdopterin. ATP + Molybdopterin <=> Diphosphate + Adenylated molybdopterin (R09726, EC 2.7.7.75). Catalysed by molybdopterin adenylyltransferase: YLM1_1242.
Step 5: Adenylated molybdopterin <=> Molybdoenzyme molybdenum cofactor. Adenylated molybdopterin + Molybdate <=> Molybdoenzyme molybdenum cofactor + AMP + H2O (R09735, EC 2.10.1.1). Catalysed by molybdopterin molybdotransferase: YLM1_1547.

[Adenine ribonucleotide biosynthesis, IMP => ADP,ATP (module M00049, complete in this genome)]
Step 1: IMP <=> N6-(1,2-Dicarboxyethyl)-AMP. GTP + IMP + L-Aspartate <=> GDP + Orthophosphate + N6-(1,2-Dicarboxyethyl)-AMP (R01135, EC 6.3.4.4). Catalysed by adenylosuccinate synthase: YLM1_0506.
Step 2: N6-(1,2-Dicarboxyethyl)-AMP <=> AMP. N6-(1,2-Dicarboxyethyl)-AMP <=> Fumarate + AMP (R01083, EC 4.3.2.2). Catalysed by adenylosuccinate lyase: YLM1_1839.
Step 3: AMP <=> ADP. ATP + AMP <=> 2 ADP (R00127, EC 2.7.4.3). Catalysed by adenylate kinase: YLM1_0462; adenylate kinase: YLM1_0065.
Step 4: ADP <=> ATP. ATP + NDP <=> ADP + Nucleoside triphosphate (R00331, EC 2.7.4.6). Catalysed by nucleoside-diphosphate kinase: YLM1_0987.

[Isoleucine biosynthesis, pyruvate => 2-oxobutanoate (module M00535, complete in this genome)]
Step 1: Pyruvate <=> (R)-2-Methylmalate. Acetyl-CoA + Pyruvate + H2O <=> (R)-2-Methylmalate + CoA (R07399, EC 2.3.3.21). Catalysed by (R)-citramalate synthase: YLM1_0912.
Step 2: (R)-2-Methylmalate <=> 2-Methylmaleate. (R)-2-Methylmalate <=> 2-Methylmaleate + H2O (R03896, EC 4.2.1.35). Catalysed by 3-isopropylmalate/(R)-2-methylmalate dehydratase large subunit: YLM1_1566; 3-isopropylmalate/(R)-2-methylmalate dehydratase small subunit: YLM1_1567.
Step 3: 2-Methylmaleate <=> D-erythro-3-Methylmalate. 2-Methylmaleate + H2O <=> D-erythro-3-Methylmalate (R03898, EC 4.2.1.35). Catalysed by 3-isopropylmalate/(R)-2-methylmalate dehydratase large subunit: YLM1_1566; 3-isopropylmalate/(R)-2-methylmalate dehydratase small subunit: YLM1_1567.
Step 4: D-erythro-3-Methylmalate <=> 2-Oxobutanoate. 2-Oxobutanoate + CO2 + NADH + H+ <=> D-erythro-3-Methylmalate + NAD+ (R00994, EC 1.1.1.85). Catalysed by 3-isopropylmalate dehydrogenase: YLM1_1568.

[Leucine biosynthesis, 2-oxoisovalerate => 2-oxoisocaproate (module M00432, complete in this genome)]
Step 1: 3-Methyl-2-oxobutanoic acid + Acetyl-CoA <=> alpha-Isopropylmalate. alpha-Isopropylmalate + CoA <=> Acetyl-CoA + 3-Methyl-2-oxobutanoic acid + H2O (R01213, EC 2.3.3.13). Catalysed by 2-isopropylmalate synthase: YLM1_1661.
